Triacylglycerol Degradation TG(18:1(11Z)/18:2(9Z,12Z)/18:2(9Z,12Z)) (SMP0012952, PW013815)

Organism: Arabidopsis thaliana
Category: Metabolite Pathway / Metabolic

Description
In higher plants, the primary seed storage reserve is triacylglycerol rather than carbohydrates. Thus, triacylglycerol degradation is an important pathway from which plants obtain energy for growth. First, triacylglycerol lipase, an enzyme localized to the oil body (storage vacuole) membrane, catalyzes the conversion of a triglyceride into a 1,2-diglyceride. Second, the predicted enzyme diglyceride lipase (coloured orange in the image) is theorized to catalyze the conversion of a 1,2-diglyceride iinto a 2-acylglycerol. Third, a 2-acylglycerol is spontaneously converted into a 1-monoglyceride. Fourth, acylhydrolase catalyzes the conversion of a 1-monoglyceride into glycerol. Fifth, glycerol kinase catalyzes the conversion of glycerol into glycerol 3-phosphate. Sixth, glycerol-3-phosphate dehydrogenase (coloured dark green in the image), localized to the mitochondrial inner membrane, catalyzes the conversion of glycerol 3-phosphate into glycerone phosphate.

Reactions and transport
1. TG(18:1(11Z)/18:2(9Z,12Z)/18:2(9Z,12Z)) + Water => DG(18:1(11Z)/18:2(9Z,12Z)/0:0) + Linoleic acid + Hydrogen Ion; enzyme: triacylglycerol lipase (SDP1); EC 3.1.1.3
2. Water + DG(18:1(11Z)/18:2(9Z,12Z)/0:0) => Hydrogen Ion + MG(0:0/18:2(9Z,12Z)/0:0) + cis-Vaccenic acid; enzyme: diglyceride lipase (?); EC 3.1.1.34/3.1.1.79
3. MG(0:0/18:2(9Z,12Z)/0:0) => MG(18:2(9Z,12Z)/0:0/0:0); spontaneous
4. Water + MG(18:2(9Z,12Z)/0:0/0:0) => Glycerol + Linoleic acid + Hydrogen Ion; enzyme: acylhydrolase (DSEL); EC 3.1.1.23
5. Glycerol + Adenosine triphosphate <=> Adenosine diphosphate + Hydrogen Ion + Glycerol 3-phosphate; enzyme: glycerol kinase (NHO1); EC 2.7.1.30
6. Transport: Glycerol 3-phosphate [Cytosol] => Glycerol 3-phosphate [Mitochondrial Inner Membrane]; transporter: glycerol 3-phosphate transporter (?)
7. Glycerol 3-phosphate + an electron-transfer quinone => Glycerone phosphate + electron-transfer quinol; enzyme: glycerol-3-phosphate dehydrogenase (SDP6); EC 1.1.5.3

Linked pathways
diacylglycerol and triacylglycerol biosynthesis via TG(18:1(11Z)/18:2(9Z,12Z)/18:2(9Z,12Z))

Proteins
glycerol kinase (NHO1, Q9M8L4); acylhydrolase (DSEL, O49523); glycerol 3-phosphate transporter (?, Z0Z000); glycerol-3-phosphate dehydrogenase (SDP6, Q9SS48); diglyceride lipase (?, Z0Z000); triacylglycerol lipase (SDP1, Q9LZA6)

Metabolites
Adenosine diphosphate; Adenosine triphosphate; DG(18:1(11Z)/18:2(9Z,12Z)/0:0); Glycerol; Glycerol 3-phosphate; Glycerone phosphate; Hydrogen Ion; Linoleic acid; MG(0:0/18:2(9Z,12Z)/0:0); MG(18:2(9Z,12Z)/0:0/0:0); TG(18:1(11Z)/18:2(9Z,12Z)/18:2(9Z,12Z)); Water; an electron-transfer quinone; cis-Vaccenic acid; electron-transfer quinol

References
PMID 22303259, PMID 21477884, PMID 14756771, PMID 12586344, PMID 11130712, PMID 27862469, PMID 11130713